S1SBMLmodel (Ilchaffurin/Cobrapy_analysis_internship): Urea Cycle
Organism: Homo sapiens
4 reactions and 4 genes.

reaction | equation | compartment | EC | gene rule | PMID
ARGSS ATP + L-Citrulline + L-Aspartate --> AMP + Diphosphate + N-(L-Arginino)succinate | ATP + L-Aspartate + L-Citrulline → H + AMP + Diphosphate + N-(L-Arginino)succinate | cytosol | 6.3.4.5 | ASS1 | -
ARGSL N-(L-Arginino)succinate --> Fumarate + L-Arginine | N-(L-Arginino)succinate ⇌ Fumarate + L-Arginine | cytosol | 4.3.2.1 | ASL | -
ARGN L-Arginine + H2O --> L-Ornithine + Urea | H2O + L-Arginine → L-Ornithine + Urea | cytosol | 3.5.3.1 | ARG1 | -
ARGNm L-Arginine + H2O --> L-Ornithine + Urea | H2O + L-Arginine → L-Ornithine + Urea | mitochondrion | 3.5.3.1 | ARG2 | -